Transport, ER membrane to cell envelope in Yarrowia lipolytica
Subsystem of Genome-scale model of Yarrowia lipolytica W29 (yhong075-sketch/iyali26_gem), a genome-scale metabolic model of Yarrowia lipolytica. It holds 11 reactions.

reaction | equation | compartment | EC | gene rule | PMID
lignoceric acid transport, cell envelope-ER membrane | lignoceric acid [endosome] <-> lignoceric acid [endosomal membrane] | several | - | - | -
cerotic acid transport, cell envelope-ER membrane | cerotic acid [endosome] <-> cerotic acid [endosomal membrane] | several | - | - | -
zymosteryl palmitoleate transport, ER membrane-cell envelope | zymosteryl palmitoleate [endosomal membrane] <-> zymosteryl palmitoleate [endosome] | several | - | - | -
zymosteryl oleate transport, ER membrane-cell envelope | zymosteryl oleate [endosomal membrane] <-> zymosteryl oleate [endosome] | several | - | - | -
1-phosphatidyl-1D-myo-inositol transport, ER membrane-cell envelope | 1-phosphatidyl-1D-myo-inositol [endosomal membrane] <-> 1-phosphatidyl-1D-myo-inositol [endosome] | several | - | - | -
phosphatidylcholine transport, ER membrane-cell envelope | phosphatidylcholine [endosomal membrane] <-> phosphatidylcholine [endosome] | several | - | - | -
phosphatidylethanolamine transport, ER membrane-cell envelope | phosphatidylethanolamine [endosomal membrane] <-> phosphatidylethanolamine [endosome] | several | - | - | -
phosphatidyl-L-serine transport, ER membrane-cell envelope | phosphatidyl-L-serine [endosomal membrane] <-> phosphatidyl-L-serine [endosome] | several | - | - | -
phosphatidate transport, cell envelope-ER membrane | phosphatidate [endosome] <-> phosphatidate [endosomal membrane] | several | - | - | -
1-phosphatidyl-1D-myo-inositol 4-phosphate transport, cell envelope-ER membrane | 1-phosphatidyl-1D-myo-inositol 4-phosphate [endosome] <-> 1-phosphatidyl-1D-myo-inositol 4-phosphate [endosomal membrane] | several | - | - | -
1-phosphatidyl-1D-myo-inositol 4,5-bisphosphate transport, cell envelope-ER membrane | 1-phosphatidyl-1D-myo-inositol 4,5-bisphosphate [endosome] <-> 1-phosphatidyl-1D-myo-inositol 4,5-bisphosphate [endosomal membrane] | several | - | - | -